Pathway: Glycerolipid metabolism - Synechococcus sp. JA-2-3B'a(2-13)
KEGG pathway cyb00561
Organism: Synechococcus sp. JA-2-3B'a(2-13) (Prokaryotes > Bacteria > Cyanobacteriota > Synechococcus)
Projected from a reference pathway through KEGG orthologs, so not all of it need apply to this organism.
Class: Metabolism > Lipid metabolism

Reactions:
1-Acyl-sn-glycerol 3-phosphate => Phosphatidate. Phosphatidate + CoA <=> 1-Acyl-sn-glycerol 3-phosphate + Acyl-CoA (R02241, EC 2.3.1.51). Catalysed by 1-acyl-sn-glycerol-3-phosphate acyltransferase: CYB_1706.
UDP-glucose => UDP-6-sulfoquinovose. UDP-glucose + Sulfite <=> UDP-6-sulfoquinovose + H2O (R05775, EC 3.13.1.1). Catalysed by UDP-sulfoquinovose synthase: CYB_0060.
Acyl phosphate + sn-Glycerol 3-phosphate => 1-Acyl-sn-glycerol 3-phosphate. Acyl phosphate + sn-Glycerol 3-phosphate <=> 1-Acyl-sn-glycerol 3-phosphate + Orthophosphate (R12241, EC 2.3.1.275). Catalysed by acyl phosphate:glycerol-3-phosphate acyltransferase: CYB_0321.
1,2-Diacyl-sn-glycerol => Phosphatidate. ATP + 1,2-Diacyl-sn-glycerol <=> ADP + Phosphatidate (R02240, EC 2.7.1.107). Catalysed by diacylglycerol kinase (ATP): dgkA (CYB_1901).
1,2-Diacyl-sn-glycerol => 3-D-Glucosyl-1,2-diacylglycerol. UDP-glucose + 1,2-Diacyl-sn-glycerol <=> UDP + 3-D-Glucosyl-1,2-diacylglycerol (R02689, EC 2.4.1.336). Catalysed by 1,2-diacylglycerol 3-beta-glucosyltransferase: CYB_1788.
3-D-Glucosyl-1,2-diacylglycerol <=> 1,2-Diacyl-3-beta-D-galactosyl-sn-glycerol (R11080, EC 5.1.3.34). Catalysed by monoglucosyldiacylglycerol epimerase: CYB_1779.
D-Glycerate => 2-Phospho-D-glycerate. D-Glycerate + ATP <=> 2-Phospho-D-glycerate + ADP (R08572, EC 2.7.1.165). Catalysed by glycerate 2-kinase: CYB_1607.
Acyl-[acyl-carrier protein] => Acyl phosphate. Acyl-[acyl-carrier protein] + Orthophosphate <=> Acyl phosphate + Acyl-carrier protein (R12240, EC 2.3.1.274). Catalysed by phosphate acyltransferase: plsX (CYB_2341).

Modules complete in this genome:
Sulfoquinovosyldiacylglycerol (SQDG) biosynthesis, glucose-1P => SQDG (M01048)
